One carbon pool by folate in Mitsuokella multacida (metagenomic species pangenome msp_0482)
Subsystem of Gut microbiome atlas model msp_0482, a genome-scale metabolic model of Mitsuokella multacida (metagenomic species pangenome msp_0482). It holds 9 reactions.
The model file names no subsystems; reactions are grouped by the subsystem or pathway that their identifiers have in BiGG, VMH, KEGG or MetaCyc, so a group may be only a fragment of its pathway.

reaction | equation | compartment | EC | gene rule | PMID
5,10-methylenetetrahydrofolate:NADP+ oxidoreductase | NADP + 5-10-Methylenetetrahydrofolate ⇌ NADPH + 5-10-Methenyltetrahydrofolate | cytosol | 1.5.1.5 | - | -
5,10-Methenyltetrahydrofolate 5-hydrolase(decyclizing) | H2O + 5-10-Methenyltetrahydrofolate ⇌ H+ + 10-Formyltetrahydrofolate | cytosol | 3.5.4.9, 6.3.4.3 | - | -
10-Formyltetrahydrofolate:L-methionyl-tRNA N-formyltransferase | 10-Formyltetrahydrofolate + L-Methionyl-tRNA → H+ + Tetrahydrofolate + N-Formylmethionyl-tRNA | cytosol | 2.1.2.9 | - | -
Formate:tetrahydrofolate ligase (ADP-forming) | ATP + Formate + Tetrahydrofolate → ADP + Phosphate + 10-Formyltetrahydrofolate | cytosol | 3.5.4.9, 6.3.4.3 | - | -
5,6,7,8-Tetrahydrofolate:NAD+ oxidoreductase | 2 NAD + Tetrahydrofolate ⇌ 2 NADH + 2 H+ + Folate | cytosol | 1.5.1.3 | - | -
rxn03005 | H2O + 5-10-Methenyltetrahydrofolate + GAR → 2 H+ + Tetrahydrofolate + N-Formyl-GAR | cytosol | 2.1.2.2 | - | -
5-methyltetrahydrofolate:NADP+ oxidoreductase | NADPH + H+ + 5-10-Methylenetetrahydrofolate → NADP + 5-Methyltetrahydrofolate | cytosol | 1.5.1.20, 1.7.99.5 | - | -
5-Formyltetrahydrofolate cyclo-ligase (ADP-forming) | ATP + 5-Formyltetrahydrofolate → ADP + Phosphate + 5-10-Methenyltetrahydrofolate | cytosol | 6.3.3.2 | - | -
5-methyltetrahydrofolate:NAD+ oxidoreductase | NADH + H+ + 5-10-Methylenetetrahydrofolate → NAD + 5-Methyltetrahydrofolate | cytosol | 1.5.1.20 | - | -